AGORA2 Leuconostoc mesenteroides ERR2221167: Nucleotide interconversion
Organism: Leuconostoc mesenteroides ERR2221167
45 reactions and 25 genes.
Reactions are grouped by the subsystem they have in other AGORA2 strains.

reaction | equation | compartment | EC | gene rule | PMID
ADD: adenine deaminase | Adenine + H2O + H+ => Hypoxanthine + Ammonium | cytoplasm | 3.5.4.2 | ERR2221167.contigs.RAST.CDS.1612 | -
ADK1: Adenylate Kinase | AMP + ATP <=> 2 ADP | cytoplasm | 2.7.4.3 | ERR2221167.contigs.RAST.CDS.990 | -
ADK2: adenylate kinase (Inorganic triphosphate) | AMP + triphosphate(5-) <=> ADP + Diphosphate | cytoplasm | 2.7.4.3 | ERR2221167.contigs.RAST.CDS.990 | -
ADPRDP: ADPribose Diphosphatase | ADPribose + H2O => AMP + 2 H+ + alpha-D-Ribose 5-phosphate | cytoplasm | 3.6.1.13 | ERR2221167.contigs.RAST.CDS.1634 | -
BPNT: 3, 5-Bisphosphate Nucleotidase | H2O + adenosine 3,5-bismonophosphate(4-) => AMP + phosphate | cytoplasm | 3.1.3.7, 3.1.3.97 | - | -
CYTK1: Cytidylate Kinase (CMP) | ATP + CMP <=> ADP + CDP | cytoplasm | 2.7.4.14, 2.7.4.25 | ERR2221167.contigs.RAST.CDS.2016 | -
NDPK3: Nucleoside-Diphosphate Kinase (ATP:CDP) | ATP + CDP <=> ADP + CTP | cytoplasm | 2.7.4.6 | ERR2221167.contigs.RAST.CDS.693 | -
RNTR3: ribonucleoside-triphosphate reductase (CTP) | CTP + Reduced thioredoxin => dCTP + H2O + Oxidized thioredoxin | cytoplasm | 1.17.4.2 | ERR2221167.contigs.RAST.CDS.726 | -
NDPK7: Nucleoside-Diphosphate Kinase (ATP:dCDP) | ATP + dCDP <=> ADP + dCTP | cytoplasm | 2.7.4.6 | ERR2221167.contigs.RAST.CDS.693 | -
RNDR3: Ribonucleoside-Diphosphate Reductase (CDP) | CDP + Reduced thioredoxin => dCDP + H2O + Oxidized thioredoxin | cytoplasm | 1.17.4.1 | ERR2221167.contigs.RAST.CDS.1188 and ERR2221167.contigs.RAST.CDS.1190 and ERR2221167.contigs.RAST.CDS.1189 | -
CYTK2: Cytidylate Kinase (dCMP) | ATP + dCMP <=> ADP + dCDP | cytoplasm | 2.7.4.13, 2.7.4.14, 2.7.4.25 | ERR2221167.contigs.RAST.CDS.2016 | -
DADA: Deoxyadenosine Deaminase | 2-deoxyadenosine + H2O + H+ => Deoxyinosine + Ammonium | cytoplasm | 3.5.4.4 | ERR2221167.contigs.RAST.CDS.1739 | -
DADNK: Deoxyadenosine Kinase | ATP + 2-deoxyadenosine => ADP + dAMP(2-) + H+ | cytoplasm | 2.7.1.145, 2.7.1.74, 2.7.1.76 | (ERR2221167.contigs.RAST.CDS.1547 or ERR2221167.contigs.RAST.CDS.1150) and (ERR2221167.contigs.RAST.CDS.1150 or ERR2221167.contigs.RAST.CDS.1547) | -
r0345: ATP:AMP Phosphotransferase Ec:2.7.4.11 | ATP + dAMP(2-) <=> ADP + dADP | cytoplasm | 2.7.4.11 | ERR2221167.contigs.RAST.CDS.990 | -
GK2: guanylate kinase (GMPdATP) | dATP + GMP <=> dADP + GDP | cytoplasm | 2.7.4.8 | ERR2221167.contigs.RAST.CDS.373 or ERR2221167.contigs.RAST.CDS.457 | -
NDPK8: Nucleoside-Diphosphate Kinase (ATP:dADP) | ATP + dADP <=> ADP + dATP | cytoplasm | 2.7.4.6 | ERR2221167.contigs.RAST.CDS.693 | -
DURIK1: Deoxyuridine Kinase (ATP:Deoxyuridine) | ATP + Deoxyuridine => ADP + dUMP + H+ | cytoplasm | 2.7.1.145, 2.7.1.21 | ERR2221167.contigs.RAST.CDS.529 | -
TMDS: Thymidylate Synthase | dUMP + 5,10-Methylenetetrahydrofolate => 7,8-Dihydrofolate + dTMP | cytoplasm | 2.1.1.45 | ERR2221167.contigs.RAST.CDS.810 or ERR2221167.contigs.RAST.CDS.1390 | -
DTMPK: DTMP Kinase | ATP + dTMP => ADP + dTDP | cytoplasm | 2.7.4.12, 2.7.4.13, 2.7.4.9 | ERR2221167.contigs.RAST.CDS.1164 | -
NDPK4: Nucleoside-Diphosphate Kinase (ATP:dTDP) | ATP + dTDP <=> ADP + dTTP | cytoplasm | 2.7.4.6 | ERR2221167.contigs.RAST.CDS.693 | -
GNNUC: Guanosine ribohydrolase | Guanosine + H2O => Guanine + D-ribose | cytoplasm | 3.2.2.1 | ERR2221167.contigs.RAST.CDS.1727 or ERR2221167.contigs.RAST.CDS.1147 or ERR2221167.contigs.RAST.CDS.1100 or ERR2221167.contigs.RAST.CDS.1728 | -
INSH: Inosine hydrolase | H2O + Inosine => Hypoxanthine + D-ribose | cytoplasm | 3.2.2.8 | ERR2221167.contigs.RAST.CDS.1727 or ERR2221167.contigs.RAST.CDS.1100 or ERR2221167.contigs.RAST.CDS.1147 or ERR2221167.contigs.RAST.CDS.1728 | -
NDPK1: Nucleoside-Diphosphate Kinase (ATP:GDP) | ATP + GDP <=> ADP + GTP | cytoplasm | 2.7.4.6 | ERR2221167.contigs.RAST.CDS.693 | -
NDPK2: Nucleoside-Diphosphate Kinase (ATP:UDP) | ATP + UDP <=> ADP + UTP | cytoplasm | 2.7.4.6 | ERR2221167.contigs.RAST.CDS.693 | -
CTPS1: CTP Synthase (NH3) | ATP + Ammonium + UTP => ADP + CTP + 2 H+ + phosphate | cytoplasm | 6.3.4.2 | ERR2221167.contigs.RAST.CDS.1449 | -
RNTR4: ribonucleoside-triphosphate reductase (UTP) | Reduced thioredoxin + UTP => dUTP + H2O + Oxidized thioredoxin | cytoplasm | 1.17.4.2 | ERR2221167.contigs.RAST.CDS.726 | -
NDPK6: Nucleoside-Diphosphate Kinase (ATP:dUDP) | ATP + dUDP <=> ADP + dUTP | cytoplasm | 2.7.4.6 | ERR2221167.contigs.RAST.CDS.693 | -
RNDR1: Ribonucleoside-Diphosphate Reductase (ADP) | ADP + Reduced thioredoxin => dADP + H2O + Oxidized thioredoxin | cytoplasm | 1.17.4.1 | ERR2221167.contigs.RAST.CDS.1189 and ERR2221167.contigs.RAST.CDS.1188 and ERR2221167.contigs.RAST.CDS.1190 | -
RNDR2: Ribonucleoside-Diphosphate Reductase (GDP) | GDP + Reduced thioredoxin => dGDP + H2O + Oxidized thioredoxin | cytoplasm | 1.17.4.1 | ERR2221167.contigs.RAST.CDS.1189 and ERR2221167.contigs.RAST.CDS.1190 and ERR2221167.contigs.RAST.CDS.1188 | -
DGK1: Deoxyguanylate Kinase (dGMP:ATP) | ATP + dGMP <=> ADP + dGDP | cytoplasm | 2.7.4.12, 2.7.4.13, 2.7.4.8 | ERR2221167.contigs.RAST.CDS.457 or ERR2221167.contigs.RAST.CDS.373 | -
NDPK5: Nucleoside-Diphosphate Kinase (ATP:dGDP) | ATP + dGDP <=> ADP + dGTP | cytoplasm | 2.7.4.6 | ERR2221167.contigs.RAST.CDS.693 | -
RNDR4: Ribonucleoside-Diphosphate Reductase (UDP) | Reduced thioredoxin + UDP => dUDP + H2O + Oxidized thioredoxin | cytoplasm | 1.17.4.1 | ERR2221167.contigs.RAST.CDS.1190 and ERR2221167.contigs.RAST.CDS.1188 and ERR2221167.contigs.RAST.CDS.1189 | -
RNTR1: ribonucleoside-triphosphate reductase (ATP) | ATP + Reduced thioredoxin => dATP + H2O + Oxidized thioredoxin | cytoplasm | 1.17.4.2 | ERR2221167.contigs.RAST.CDS.726 | -
RNTR2: ribonucleoside-triphosphate reductase (GTP) | GTP + Reduced thioredoxin => dGTP + H2O + Oxidized thioredoxin | cytoplasm | 1.17.4.2 | ERR2221167.contigs.RAST.CDS.726 | -
TMDK1: Thymidine Kinase (ATP:Thymidine) | ATP + Thymidine => ADP + dTMP + H+ | cytoplasm | 2.7.1.145, 2.7.1.21 | ERR2221167.contigs.RAST.CDS.529 | -
UMPK: UMP Kinase | ATP + UMP <=> ADP + UDP | cytoplasm | 2.7.4.14, 2.7.4.22, 2.7.4.4 | - | -
XTSNH: Xanthosine hydrolase | H2O + xanthosine => D-ribose + Xanthine | cytoplasm | 3.2.2.8 | ERR2221167.contigs.RAST.CDS.1727 or ERR2221167.contigs.RAST.CDS.1100 or ERR2221167.contigs.RAST.CDS.1147 or ERR2221167.contigs.RAST.CDS.1728 | -
r0456: ATP:Deoxyguanosine 5-Phosphotransferase | ATP + Deoxyguanosine => ADP + dGMP + H+ | cytoplasm | 2.7.1.113 | (ERR2221167.contigs.RAST.CDS.1150 or ERR2221167.contigs.RAST.CDS.1547) and (ERR2221167.contigs.RAST.CDS.1547 or ERR2221167.contigs.RAST.CDS.1150) | -
ADSS: Adenylosuccinate Synthase | L-aspartate + GTP + IMP => N6-(1,2-Dicarboxyethyl)-AMP + GDP + 2 H+ + phosphate | cytoplasm | 6.3.4.4 | ERR2221167.contigs.RAST.CDS.804 | -
CYTDK3: ITPcytidine 5-phosphotransferase | Cytidine + ITP(3-) => CMP + H+ + IDP(3-) | cytoplasm | 2.7.4.14 | ERR2221167.contigs.RAST.CDS.2016 | -
NDPK9: Nucleoside-Diphosphate Kinase (ATP:IDP) | ATP + IDP(3-) <=> ADP + ITP(3-) | cytoplasm | 2.7.4.6 | ERR2221167.contigs.RAST.CDS.693 | -
GK1: Guanylate Kinase (GMP:ATP) | ATP + GMP <=> ADP + GDP | cytoplasm | 2.7.4.8 | ERR2221167.contigs.RAST.CDS.457 or ERR2221167.contigs.RAST.CDS.373 | -
GMPR: GMP Reductase | GMP + 2 H+ + NADPH => IMP + NADP+ + Ammonium | cytoplasm | 1.7.1.7 | ERR2221167.contigs.RAST.CDS.1575 | -
IMPD: IMP Dehydrogenase | H2O + IMP + NAD+ => H+ + NADH + Xanthosine 5-phosphate | cytoplasm | 1.1.1.205 | - | -
GMPS2: GMP Synthase | ATP + L-glutamine + H2O + Xanthosine 5-phosphate => AMP + L-glutamate + GMP + 2 H+ + Diphosphate | cytoplasm | 6.3.5.2 | - | -

Genes: ERR2221167.contigs.RAST.CDS.1612, ERR2221167.contigs.RAST.CDS.990, ERR2221167.contigs.RAST.CDS.1634, ERR2221167.contigs.RAST.CDS.804, ERR2221167.contigs.RAST.CDS.1449, ERR2221167.contigs.RAST.CDS.2016, ERR2221167.contigs.RAST.CDS.1739, ERR2221167.contigs.RAST.CDS.1547, ERR2221167.contigs.RAST.CDS.1150, ERR2221167.contigs.RAST.CDS.457, ERR2221167.contigs.RAST.CDS.373, ERR2221167.contigs.RAST.CDS.1164, ERR2221167.contigs.RAST.CDS.529, ERR2221167.contigs.RAST.CDS.1575, ERR2221167.contigs.RAST.CDS.1727, ERR2221167.contigs.RAST.CDS.1147, ERR2221167.contigs.RAST.CDS.1100, ERR2221167.contigs.RAST.CDS.1728, ERR2221167.contigs.RAST.CDS.693, ERR2221167.contigs.RAST.CDS.1189, ERR2221167.contigs.RAST.CDS.1188, ERR2221167.contigs.RAST.CDS.1190, ERR2221167.contigs.RAST.CDS.726, ERR2221167.contigs.RAST.CDS.810, ERR2221167.contigs.RAST.CDS.1390